54005.7 (emmamglass/ProbioticsAndWomensHealth): Pyruvate metabolism
Organism: Peptoniphilus harei
7 reactions and 10 genes.
The model file names no subsystems; reactions are grouped by the subsystem or pathway that their identifiers have in BiGG, VMH, KEGG or MetaCyc, so a group may be only a fragment of its pathway.
Gene identifiers with a prefix, such as phar:NCTC13077_01041, appear to be sequence matches in KEGG and can belong to other species.

- (R)-S-Lactoylglutathione ⇌ GSH + 2-Oxopropanal in the cytosol. (R)-S-Lactoylglutathione methylglyoxal-lyase (isomerizing) (EC 4.4.1.5), encoded by phar:NCTC13077_01041 or actw:F7P10_38680.
- H2O + (R)-S-Lactoylglutathione ⇌ D-Lactate + GSH + H+ in the cytosol. Glyoxalase Ii (EC 3.1.2.6), encoded by haxi:HAALTHF_35130n or phar:NCTC13077_00731 or barb:AOA66_0944 or phar:NCTC13077_01375.
- ATP + Acetate → Acetyl adenylate + PPi in the cytosol. ATP:acetate adenylyltransferase (EC 6.2.1.1), encoded by msv:Mesil_1587.
- CoA + Acetyl adenylate ⇌ AMP + Acetyl-CoA + H+ in the cytosol. Acetyl Adenylate:Coa Acetyltransferase (EC 6.2.1.1), encoded by msv:Mesil_1587.
- Oxaloacetate + H+ → CO2 + Pyruvate in the cytosol. Oxaloacetate Carboxy-Lyase (Pyruvate-Forming) (EC 1.1.1.38, 1.1.1.40, 4.1.1.112), encoded by phar:NCTC13077_00640.
- NTP + Pyruvate ⇌ NDP + Phosphoenolpyruvate + H+ in the cytosol. NTP:pyruvate O2-phosphotransferase (EC 2.7.1.40), encoded by phar:NCTC13077_01209.
- H2O + ATP + Pyruvate → Phosphate + AMP + Phosphoenolpyruvate + 3 H+ in the cytosol. ATP:pyruvate, water phosphotransferase (EC 2.7.9.2), encoded by phar:NCTC13077_00902.